One subsystem of EMBL GEMs Erythrobacter litoralis DSM 8509, a genome-scale metabolic model of Erythrobacter litoralis DSM 8509: 7 reactions and 4 genes.
The model file names no subsystems; reactions are grouped by the subsystem or pathway that their identifiers have in BiGG, VMH, KEGG or MetaCyc, so a group may be only a fragment of its pathway.

reaction | equation | compartment | EC | gene rule | PMID
Acetylornithine deacetylase | N2-Acetyl-L-ornithine + H2O => Acetate + L Ornithine | cytosol | 3.5.1.14, 3.5.1.16 | - | -
Ornithine carbamoyltransferase | Carbamoyl phosphate + L Ornithine <=> L-Citrulline + H+ + Phosphate | cytosol | 2.1.3.3 | WP_034905670.1 | -
Ornithine transacetylase | N2-Acetyl-L-ornithine + L-Glutamate <=> N-Acetyl-L-glutamate + L Ornithine | cytosol | 2.3.1.35 | - | -
Dihydroxy acid dehydratase  2 3 dihydroxy 3 methylpentanoate | (R)-2,3-Dihydroxy-3-methylpentanoate => H2O + R 2 Oxo 3 methylpentanoate | cytosol | - | WP_034904741.1 | -
Isoleucine dehydrogenase | H2O + L-Isoleucine + NAD+ <=> H+ + NADH + Ammonium + R 2 Oxo 3 methylpentanoate | cytosol | 1.4.1.20, 1.4.1.9 | WP_034900857.1 | -
Histidinol phosphate transaminase | L-Glutamate + 3-(Imidazol-4-yl)-2-oxopropyl phosphate => 2-Oxoglutarate + H+ + L-Histidinol phosphate | cytosol | 2.6.1.9 | WP_034906725.1 | -
O succinylhomoserine lyase  methanethiol | O-Succinyl-L-homoserine + Methanethiol => H+ + L-Methionine + Succinate | cytosol | 4.2.99.9 | - | -

Subsystem: Amino acids and related molecules